One subsystem of SRR9222407.asm1 (Gibbons-Lab/2021_microbiome_course_data), a genome-scale metabolic model of an organism or community that the file does not name: 6 reactions and 3 genes.
The model file names no subsystems; reactions are grouped by the subsystem or pathway that their identifiers have in BiGG, VMH, KEGG or MetaCyc, so a group may be only a fragment of its pathway.

- Farnesyl diphosphate + 7 Isopentenyl diphosphate -> (E,E,E,E,E,E,E,Z,Z) Decaprenyl diphosphate + 7 Diphosphate in the cytosol. DCPDPS, no gene assigned.
- (E,E,E,E,E,E,E,Z,Z) Decaprenyl diphosphate + Isopentenyl diphosphate + H+ -> Diphosphate + Undecaprenyl diphosphate in the cytosol. UDPDPS2, encoded by k141_753_16.
- Farnesyl diphosphate + 7 Isopentenyl diphosphate -> All trans Decaprenyl diphosphate + 7 Diphosphate in the cytosol. Decaprenyl synthase (EC 2.5.1.91), encoded by k141_1744_23 or k141_753_16.
- All trans Decaprenyl diphosphate + Isopentenyl diphosphate + H+ -> Diphosphate + Undecaprenyl diphosphate in the cytosol. Undecaprenyl-diphosphate synthase, encoded by k141_753_16.
- Geranylgeranyl diphosphate + 7 Isopentenyl diphosphate + H+ -> 7 Diphosphate + Undecaprenyl diphosphate in the cytosol. IPDPUDCT, encoded by k141_753_16.
- 2-C-methyl-D-erythritol 2,4-cyclodiphosphate + H+ -> 1-hydroxy-2-methyl-2-(E)-butenyl 4-diphosphate + H2O in the cytosol. 2C-methyl-D-erythritol 2,4 cyclodiphosphate dehydratase, encoded by k141_2219_6.

Subsystem: Polyprenyl Metabolism